1263835.4 (emmamglass/PATHGENN): Pentose and glucuronate interconversions
Organism: Mycoplasmoides pneumoniae MAC
4 reactions and 4 genes.
The model file names no subsystems; reactions are grouped by the subsystem or pathway that their identifiers have in BiGG, VMH, KEGG or MetaCyc, so a group may be only a fragment of its pathway.
Identifiers like mpj:MPNE_0572 are KEGG genes, often of other species, which seem to stand in for this genome's matching genes.

reaction | equation | compartment | EC | gene rule | PMID
Ribulose Phosphate 3 Epimerase | L-ribulose-5-phosphate <=> L-Xylulose 5-phosphate | cytosol | 5.-.-.-, 5.1.3.1, 5.1.3.22 | mpj:MPNE_0572 | -
GALU | Glucose-1-phosphate + UTP <=> UDP-glucose + PPi | cytosol | 2.7.7.9 | mpm:MPNA6670 | -
L-ribulose-5-phosphate 4-epimerase | L-ribulose-5-phosphate <=> D-Xylulose5-phosphate | cytosol | 5.1.3.4 | mpm:MPNA4980 | -
3-dehydro-L-gulonate-6-phosphate carboxy-lyase | 3-keto-L-gulonate-6-phosphate + H+ => CO2 + L-Xylulose 5-phosphate | cytosol | 4.1.1.85 | mpm:MPNA4930 | -

Genes: mpj:MPNE_0572, mpm:MPNA6670, mpm:MPNA4980, mpm:MPNA4930